Tryptophan metabolism in Homo sapiens
Subsystem of blankName (saracardoso/Metabolic_Models), a genome-scale metabolic model of Homo sapiens. It holds 14 reactions and 19 genes.

1. MAR03164, EC 4.2.1.17
   crotonyl-CoA + H2O => (S)-3-hydroxybutyryl-CoA  (mitochondria)
   Genes: HADHA and EHHADH and ECHS1
   Evidence: PMID 1735445, 8012501, 8188243, 13295248

2. MAR03166, EC 1.1.1.35, 1.1.1.211
   (S)-3-hydroxybutyryl-CoA + NAD+ => acetoacetyl-CoA + H+ + NADH  (mitochondria)
   Genes: HSD17B10 and HADHA and HADH
   Evidence: PMID 10231530, 10329704, 1651711, 1735445, 6773478, 7150615, 8188243, 8687463, 9553139, 8687463, 10231530

3. MAR03885, EC 2.3.1.9
   acetoacetyl-CoA + CoA => 2 acetyl-CoA  (mitochondria)
   Genes: ACAT1
   Evidence: PMID 10064897, 10806397, 1121274, 11330060, 15733928, 1679347, 16927236, 17236799, 1735445, 1979337, 3194209, 6131897, 6378901, 7911016, 8241273, 3709573 Closed in the default model.

4. MAR04250
   2-amino-3-carboxymuconate semialdehyde => H+ + H2O + quinolinate  (cytosol) Closed in the default model.

5. MAR08091, EC 4.1.1.28
   3-hydroxy-L-kynurenine + H+ => 3-hydroxykynurenamine + CO2  (cytosol)
   Genes: DDC

6. MAR08092, EC 1.4.3.4
   3-hydroxykynurenamine + O2 => 4,8-dihydroxyquinoline + H+ + H2O2 + NH3  (cytosol)
   Genes: MAOB or MAOA

7. MAR08563, EC 1.2.1.4, 1.2.1.5
   H2O + indole-3-acetaldehyde + NAD+ => 2 H+ + indoleacetate + NADH  (mitochondria)
   Genes: ALDH2 or ALDH1B1 or ALDH7A1 Closed in the default model.

8. MAR08564, EC 2.6.1.7
   AKG + kynurenine => 4-(2-aminophenyl)-2,4-dioxobutanoate + glutamate  (cytosol)
   Genes: AADAT or KYAT3 or KYAT1 Closed in the default model.

9. MAR08565
   4-(2-aminophenyl)-2,4-dioxobutanoate => 4-hydroxy-2-quinolinecarboxylic acid + H2O  (cytosol) Closed in the default model.

10. MAR08566, EC 1.14.14.1
   H+ + melatonin + NADPH + O2 => 6-hydroxymelatonin + H2O + NADP+  (cytosol)
   Genes: CYP1B1 or CYP1A1 or CYP1A2 or CYP2C19 Closed in the default model.

11. RE2426C, EC 3.4.21.59
   H2O + melatonin => 6-hydroxymelatonin + 2 H+  (cytosol)
   Evidence: PMID 12044950 Closed in the default model.

12. RE2439C, EC 2.5.1.18
   4 H+ + 3 melatonin + 4 O2- => 3 formyl-N-acetyl-5-methoxykynurenamine + 2 H2O  (cytosol)
   Evidence: PMID 12044950

13. RE2601C, EC 3.4.15.1
   H2O + melatonin => H+ + melatonin radical  (cytosol)
   Evidence: PMID 12044950 Closed in the default model.

14. RE2746C
   melatonin radical => cyclic-3-hydroxymelatonin + H+  (cytosol)
   Evidence: PMID 12044950 Closed in the default model.